One subsystem of 382_genome (pavan-kumar-s/community_modelling), a genome-scale metabolic model of an organism or community that the file does not name: 7 reactions and 10 genes.

reaction | equation | compartment | EC | gene rule | PMID
D-Mannonate:NAD+ 5-oxidoreductase | NAD + D-Mannonate ⇌ H+ + NADH + D-Fructuronate | cytosol | 1.1.1.57 | NODE_1_3182404_3183861 or NODE_1_799819_801264 or NODE_1_144529_143123 or NODE_1_1697318_1698721 | -
D-mannonate hydro-lyase | D-Mannonate → H2O + 2-keto-3-deoxygluconate | cytosol | 4.2.1.8 | NODE_1_3181139_3182320 or NODE_1_148324_147113 or NODE_1_2743771_2744982 | -
ATP:2-dehydro-3-deoxy-D-gluconate 6-phosphotransferase | ATP + 2-keto-3-deoxygluconate → H+ + ADP + 2-Keto-3-deoxy-6-phosphogluconate | cytosol | 2.7.1.178, 2.7.1.45 | NODE_1_2226707_2227633 | -
2-dehydro-3-deoxy-D-gluconate-6-phosphate D-glyceraldehyde-3-phosphate-lyase | 2-Keto-3-deoxy-6-phosphogluconate ⇌ Pyruvate + Glyceraldehyde3-phosphate | cytosol | 4.1.2.55, 4.1.2.14 | NODE_1_413075_412437 | -
2-dehydro-3-deoxy-D-galactonate-6-phosphate D-glyceraldehyde-3-phosphate-lyase (pyruvate-forming) | 2-Dehydro-3-deoxy-D-galactonate 6-phosphate ⇌ Pyruvate + Glyceraldehyde3-phosphate | cytosol | 4.1.2.55, 4.1.2.14 | NODE_1_413075_412437 or NODE_1_2433759_2433145 | -
D-4-Hydroxy-2-oxoglutarate glyoxylate-lyase | (2R)-2-hydroxy-4-oxopentanedioate ⇌ Pyruvate + Glyoxalate | cytosol | 4.1.2.55, 4.1.2.14 | NODE_1_413075_412437 | -
ATP:2-dehydro-3-deoxy-D-gluconate 6-phosphotransferase | ATP + 2-keto-3-deoxygluconate → H+ + ADP + 2-Dehydro-3-deoxy-D-galactonate 6-phosphate | cytosol | 2.7.1.178, 2.7.1.45 | NODE_1_2226707_2227633 | -

Subsystem: D-fructuronate degradation